One subsystem of AGORA2 Campylobacter jejuni subsp jejuni 1997 11, a genome-scale metabolic model of Campylobacter jejuni subsp jejuni 1997 11, version 2.01: 5 reactions and 1 gene.

- Chloramphenicol + H+ + NADPH <-> H2O + NADP+ + Nitrosochloramphenicol in the cytosol. Chloramphenicol Microbiota nitroreduction, encoded by 889225.3.613.peg.
- 4 H+ [cytosol] + 0.5 O2 [cytosol] + Ubiquinol-8 [cytosol] -> H2O [cytosol] + 4 H+ [periplasm] + Ubiquinone-8 [cytosol]. Cytochrome Cbb3 oxidase (Ubiquinol), periplasmatic, no gene assigned.
- Clonazepam + 3 H+ + 3 NADPH <-> 7-Aminoclonazepam + 2 H2O + 3 NADP+ in the cytosol. Clonazepam Microbiota nitroreduction, encoded by 889225.3.613.peg.
- ATP [cytosol] + H2O [cytosol] + potassium [periplasm] -> ADP [cytosol] + H+ [periplasm] + potassium [cytosol] + phosphate [cytosol]. H+/K+ Gastric/Non-Gastric P-ATPase And ABC ATPase, periplasmatic (EC 3.6.3.10, 3.6.3.12), no gene assigned.
- 3 H+ + 3 NADPH + Nitrazepam, Benzalin, Neozepam <-> 7-Amino Nitrozepam + 2 H2O + 3 NADP+ in the cytosol. Nitrazepam Microbiota nitroreduction, encoded by 889225.3.613.peg.

Subsystem: Drug metabolism